Pseudomonas putida KT2440 (brsynth/rptools): seed:Phosphate metabolism/Pyrophosphate to Orthophosphate
Organism: Pseudomonas putida KT2440
3 reactions and 3 genes.

- guanosine 3'-diphosphate 5'-triphosphate + H2O ⇌ H(+) + guanosine 3',5'-bis(diphosphate) + phosphate in the cytoplasm. R4E465480 (EC 3.6.1.11, 3.6.1.40), encoded by Q88CG5_PSEPK.
- NADH + NADP(+) ⇌ NADPH + NAD(+) in the cytoplasm. R6922C0AF (EC 1.6.1.1, 1.6.1.2, 1.6.1.3), encoded by STHA_PSEPK.
- diphosphate + H2O → H(+) + 2 phosphate in the cytoplasm. RE97914BB (EC 3.6.1.1), encoded by IPYR_PSEPK.

Genes: Q88CG5_PSEPK, STHA_PSEPK, IPYR_PSEPK